One subsystem of Lactobacillus spicheri DSM 15429 (Tjmoutinho/Lactobacillus), a genome-scale metabolic model of Levilactobacillus spicheri DSM 15429: 7 reactions and 9 genes.
The model file names no subsystems; reactions are grouped by the subsystem or pathway that their identifiers have in BiGG, VMH, KEGG or MetaCyc, so a group may be only a fragment of its pathway.

1. ATP:thiamine diphosphotransferase, EC 2.7.6.2
   ATP + Thiamin <-> AMP + TPP + H+  (cytosol)
   Genes: 1423805_._4_._peg_._608

2. ATP:thiamin-phosphate phosphotransferase, EC 2.7.4.16
   ATP + H+ + Thiamine phosphate <-> ADP + TPP  (cytosol)
   Genes: 1423805_._4_._peg_._2515

3. Thiamin hydrolase, EC 3.5.99.2
   H2O + Thiamin -> H+ + Toxopyrimidine + 4-Methyl-5--2-hydroxyethyl-thiazole  (cytosol)
   Genes: 1423805_._4_._peg_._322 or 1423805_._4_._peg_._1493

4. ATP:4-amino-5-hydroxymethyl-2-methylpyrimidine 5-phosphotransferase, EC 2.7.1.49
   ATP + Toxopyrimidine <-> ADP + H+ + 4-Amino-5-phosphomethyl-2-methylpyrimidine  (cytosol)
   Genes: 1423805_._4_._peg_._421 or 1423805_._4_._peg_._571

5. ATP:4-amino-2-methyl-5-phosphomethylpyrimidine phosphotransferase, EC 2.7.4.7
   ATP + H+ + 4-Amino-5-phosphomethyl-2-methylpyrimidine <-> ADP + 4-Amino-2-methyl-5-diphosphomethylpyrimidine  (cytosol)
   Genes: 1423805_._4_._peg_._421 or 1423805_._4_._peg_._571

6. 2-methyl-4-amino-5-hydroxymethylpyrimidine-diphosphate:4-methyl-5-(2-phosphoethyl)-thiazole 2-methyl-4-aminopyridine-5-methenyltransferase, EC 2.5.1.3
   4-Methyl-5--2-phosphoethyl-thiazole + 4-Amino-2-methyl-5-diphosphomethylpyrimidine <-> PPi + Thiamine phosphate  (cytosol)
   Genes: 1423805_._4_._peg_._1310 or 1423805_._4_._peg_._570

7. ATP:4-methyl-5-(2-hydroxyethyl)-thiazole 2-phosphotransferase, EC 2.7.1.50
   ATP + 4-Methyl-5--2-hydroxyethyl-thiazole <-> ADP + H+ + 4-Methyl-5--2-phosphoethyl-thiazole  (cytosol)
   Genes: 1423805_._4_._peg_._572

Genes: 1423805_._4_._peg_._1310, 1423805_._4_._peg_._570, 1423805_._4_._peg_._421, 1423805_._4_._peg_._571, 1423805_._4_._peg_._608, 1423805_._4_._peg_._322, 1423805_._4_._peg_._1493, 1423805_._4_._peg_._572, 1423805_._4_._peg_._2515

Subsystem: Thiamine metabolism